Cardiolipin Biosynthesis CL(15:0/i-15:0/i-19:0/i-24:0) (SMP0223080)

Organism: Homo sapiens
Category: Metabolic

Reactions among these elements:
1. Dihydroxyacetone phosphate + NADH => Glycerol 3-phosphate + NAD; catalysed by Glycerol-3-phosphate dehydrogenase [NAD(+)], cytoplasmic (GPD1)
2. CDP-DG(15:0/15:0) + Glycerol 3-phosphate => PGP(15:0/15:0) + Cytidine monophosphate; catalysed by CDP-diacylglycerol--glycerol-3-phosphate 3-phosphatidyltransferase, mitochondrial

Proteins:
Glycerol-3-phosphate dehydrogenase [NAD(+)], cytoplasmic (GPD1, P21695); 1-Acyl-sn-glycerol-3-phosphate acyltransferase epsilon (AGPAT5, Q9NUQ2); Phosphatidate cytidylyltransferase 2 (CDS2, O95674); CDP-diacylglycerol--glycerol-3-phosphate 3-phosphatidyltransferase, mitochondrial (PGS1, Q32NB8); Phosphatidylglycerophosphatase and protein-tyrosine phosphatase 1 (PTPMT1, Q8WUK0); Cardiolipin synthase (CRLS1, Q9UJA2); Glycerol-3-phosphate acyltransferase

Genes in the diagram:
GPAM

Metabolites:
CDP-DG(15:0/15:0); Coenzyme A; Cytidine monophosphate; Cytidine triphosphate; Dihydroxyacetone phosphate; Glycerol 3-phosphate; Hydrogen Ion; LysoPA(15:0/0:0); NAD; NADH; Oleoyl-CoA; PA(15:0/15:0); PG(16:0/16:0); PGP(15:0/15:0); Phosphate; Pyrophosphate; Tetradecanoyl-CoA ; Water

Summary:
Cardiolipin (CL) is an important component of the inner mitochondrial membrane where it constitutes about 20% of the total lipid composition. It is essential for the optimal function of numerous enzymes that are involved in mitochondrial energy metabolism (Wikipedia). Cardiolipin biosynthesis occurs mainly in the mitochondria, but there also exists an alternative synthesis route for CDP-diacylglycerol that takes place in the endoplasmic reticulum. This second route may supplement this pathway. All membrane-localized enzymes are coloured dark green in the image. First, dihydroxyacetone phosphate (or glycerone phosphate) from glycolysis is used by the cytosolic enzyme glycerol-3-phosphate dehydrogenase [NAD(+)] to synthesize sn-glycerol 3-phosphate. Second, the mitochondrial outer membrane enzyme glycerol-3-phosphate acyltransferase esterifies an acyl-group to the sn-1 position of sn-glycerol 3-phosphate to form 1-acyl-sn-glycerol 3-phosphate (lysophosphatidic acid or LPA). Third, the enzyme 1-acyl-sn-glycerol-3-phosphate acyltransferase converts LPA into phosphatidic acid (PA or 1,2-diacyl-sn-glycerol 3-phosphate) by esterifying an acyl-group to the sn-2 position of the glycerol backbone. PA is then transferred to the inner mitochondrial membrane to continue cardiolipin synthesis. Fourth, magnesium-dependent phosphatidate cytidylyltransferase catalyzes the conversion of PA into CDP-diacylglycerol. Fifth, CDP-diacylglycerol--glycerol-3-phosphate 3-phosphatidyltransferase synthesizes phosphatidylglycerophosphate (PGP). Sixth, phosphatidylglycerophosphatase and protein-tyrosine phosphatase dephosphorylates PGP to form phosphatidylglycerol (PG). Last, cardiolipin synthase catalyzes the synthesis of cardiolipin by transferring a phosphatidyl group from a second CDP-diacylglycerol to PG. It requires a divalent metal cation cofactor.

References:
PMID 16678169, PMID 21173190, PMID 22409430, PMID 18238778, PMID 16460752, PMID 24549054, PMID 7772607, PMID 14702039, PMID 17974005